A KEGG organism pathway
Organism: Clostridioides difficile CD196 (Prokaryotes > Bacteria > Clostridia > Clostridioides)
The steps and any description are KEGG's general ones. This genome's genes are matched to them by orthology.

## Genes
CD196_1078: putative glycosyltransferase [K02851; EC 2.7.8.33, 2.7.8.35]

This pathway is O-Antigen repeat unit biosynthesis - Clostridioides difficile CD196.
KEGG pathway cdc00542
Class: Metabolism > Glycan biosynthesis and metabolism
